Cardiolipin Biosynthesis CL(11:0/11:0/11:0/a-13:0) (SMP0182434, PW184126)

Organism: Homo sapiens
Category: Metabolite Pathway / Metabolic

Summary:
Cardiolipin (CL) is an important component of the inner mitochondrial membrane where it constitutes about 20% of the total lipid composition. It is essential for the optimal function of numerous enzymes that are involved in mitochondrial energy metabolism (Wikipedia). Cardiolipin biosynthesis occurs mainly in the mitochondria, but there also exists an alternative synthesis route for CDP-diacylglycerol that takes place in the endoplasmic reticulum. This second route may supplement this pathway. All membrane-localized enzymes are coloured dark green in the image. First, dihydroxyacetone phosphate (or glycerone phosphate) from glycolysis is used by the cytosolic enzyme glycerol-3-phosphate dehydrogenase [NAD(+)] to synthesize sn-glycerol 3-phosphate. Second, the mitochondrial outer membrane enzyme glycerol-3-phosphate acyltransferase esterifies an acyl-group to the sn-1 position of sn-glycerol 3-phosphate to form 1-acyl-sn-glycerol 3-phosphate (lysophosphatidic acid or LPA). Third, the enzyme 1-acyl-sn-glycerol-3-phosphate acyltransferase converts LPA into phosphatidic acid (PA or 1,2-diacyl-sn-glycerol 3-phosphate) by esterifying an acyl-group to the sn-2 position of the glycerol backbone. PA is then transferred to the inner mitochondrial membrane to continue cardiolipin synthesis. Fourth, magnesium-dependent phosphatidate cytidylyltransferase catalyzes the conversion of PA into CDP-diacylglycerol. Fifth, CDP-diacylglycerol--glycerol-3-phosphate 3-phosphatidyltransferase synthesizes phosphatidylglycerophosphate (PGP). Sixth, phosphatidylglycerophosphatase and protein-tyrosine phosphatase dephosphorylates PGP to form phosphatidylglycerol (PG). Last, cardiolipin synthase catalyzes the synthesis of cardiolipin by transferring a phosphatidyl group from a second CDP-diacylglycerol to PG. It requires a divalent metal cation cofactor.

Reactions among these elements:
1. Dihydroxyacetone phosphate + NADH => Glycerol 3-phosphate + NAD; enzyme: Glycerol-3-phosphate dehydrogenase [NAD(+)], cytoplasmic (GPD1)

Proteins:
Glycerol-3-phosphate dehydrogenase [NAD(+)], cytoplasmic (GPD1, P21695); 1-Acyl-sn-glycerol-3-phosphate acyltransferase epsilon (AGPAT5, Q9NUQ2); Phosphatidate cytidylyltransferase 2 (CDS2, O95674); CDP-diacylglycerol--glycerol-3-phosphate 3-phosphatidyltransferase, mitochondrial (PGS1, Q32NB8); Phosphatidylglycerophosphatase and protein-tyrosine phosphatase 1 (PTPMT1, Q8WUK0); Cardiolipin synthase (CRLS1, Q9UJA2); Glycerol-3-phosphate acyltransferase

Genes in the diagram:
GPAM

Metabolites:
Coenzyme A; Cytidine monophosphate; Cytidine triphosphate; Dihydroxyacetone phosphate; Glycerol 3-phosphate; Hydrogen Ion; NAD; NADH; PG(16:0/16:0); Phosphate; Pyrophosphate; Undecanoyl-CoA; Water

References:
PMID 16678169, PMID 21173190, PMID 22409430, PMID 18238778, PMID 16460752, PMID 24549054, PMID 7772607, PMID 14702039, PMID 17974005